One subsystem of AAA028P02_SEED_model (celawson87/reverseEcology), a genome-scale metabolic model of an organism or community that the file does not name: 23 reactions and 19 genes.
The model file names no subsystems; reactions are grouped by the subsystem or pathway that their identifiers have in BiGG, VMH, KEGG or MetaCyc, so a group may be only a fragment of its pathway.

1. ATP:nucleoside-diphosphate phosphatransferase, EC 2.7.4.6
   ATP + dUDP <-> dUTP + ADP  (cytosol_0)
   Genes: kb|g.261692.CDS.46

2. dUTP nucleotidohydrolase, EC 3.6.1.23
   dUTP + H2O -> PPi + dUMP  (cytosol_0)
   Genes: kb|g.261692.CDS.435

3. ATP:nucleoside-diphosphate phosphatransferase, EC 2.7.4.6
   ATP + UDP <-> UTP + ADP  (cytosol_0)
   Genes: kb|g.261692.CDS.46

4. UTP:ammonia ligase(ADP-forming), EC 6.3.4.2
   ATP + NH3 + UTP <-> 2 H+ + Phosphate + ADP + CTP  (cytosol_0)
   Genes: kb|g.261692.CDS.174

5. ATP:nucleoside-diphosphate phosphatransferase, EC 2.7.4.6
   ATP + CDP <-> ADP + CTP  (cytosol_0)
   Genes: kb|g.261692.CDS.46

6. UTP:ammonia ligase(ADP-forming), EC 6.3.4.2
   ATP + H2O + UTP + L-Glutamine -> 2 H+ + Phosphate + L-Glutamate + ADP + CTP  (cytosol_0)
   Genes: kb|g.261692.CDS.174

7. P1,P4-Bis(5'-nucleosyl)-tetraphosphate nucleotidohydrolase, EC 3.6.1.17
   H2O + UppppU -> UMP + UTP  (cytosol_0)
   Genes: kb|g.261692.CDS.74

8. ATP:nucleoside-diphosphate phosphatransferase, EC 2.7.4.6
   ATP + dCDP <-> dCTP + ADP  (cytosol_0)
   Genes: kb|g.261692.CDS.46

9. Cytidine aminohydrolase, EC 3.5.4.5
   Cytidine + H+ + H2O -> Uridine + NH3  (cytosol_0)
   Genes: kb|g.261692.CDS.787

10. (S)-Dihydroorotate:oxygen oxidoreductase, EC 1.3.99.11
   S-Dihydroorotate + O2 -> Orotate + H2O2  (cytosol_0)
   Genes: kb|g.261692.CDS.872

11. Orotidine-5'-phosphate:pyrophosphate phosphoribosyltransferase, EC 2.4.2.10
   Orotate + PRPP -> PPi + Orotidylic acid  (cytosol_0)
   Genes: kb|g.261692.CDS.151

12. Orotidine-5'-phosphate carboxy-lyase, EC 4.1.1.23
   H+ + Orotidylic acid -> UMP + CO2  (cytosol_0)
   Genes: kb|g.261692.CDS.487

13. ATP:dTMP phosphotransferase, EC 2.7.4.9
   ATP + dTMP <-> dTDP + ADP  (cytosol_0)
   Genes: kb|g.261692.CDS.227

14. ATP:nucleoside-diphosphate phosphatransferase, EC 2.7.4.6
   ATP + dTDP <-> TTP + ADP  (cytosol_0)
   Genes: kb|g.261692.CDS.46

15. (S)-Dihydroorotate amidohydrolase, EC 3.5.2.3
   H2O + S-Dihydroorotate <-> H+ + N-Carbamoyl-L-aspartate  (cytosol_0)
   Genes: kb|g.261692.CDS.483

16. Deoxycytidine aminohydrolase, EC 3.5.4.5
   H+ + H2O + Deoxycytidine -> Deoxyuridine + NH3  (cytosol_0)
   Genes: kb|g.261692.CDS.787

17. deoxyuridine:orthophosphate 2-deoxy-D-ribosyltransferase, EC 2.4.2.4
   Deoxyuridine + H+ + Phosphate <-> Uracil + deoxyribose-1-phosphate  (cytosol_0)
   Genes: kb|g.261692.CDS.782

18. UMP:pyrophosphate phosphoribosyltransferase, EC 2.4.2.9
   Uracil + PRPP -> UMP + PPi  (cytosol_0)
   Genes: kb|g.261692.CDS.481 and kb|g.261692.CDS.481

19. Uracil hydro-lyase (adding D-ribose 5-phosphate), EC 4.2.1.70
   Uracil + ribose-5-phosphate -> H2O + Pseudouridine 5'-phosphate  (cytosol_0)
   Genes: (unknown gene and kb|g.261692.CDS.669) or unknown genes and kb|g.261692.CDS.849 and unknown genes

20. Thymidine:orthophosphate deoxyribosyltransferase, EC 2.4.2.4
   H+ + Thymidine + Phosphate <-> Thymine + deoxyribose-1-phosphate  (cytosol_0)
   Genes: kb|g.261692.CDS.786

21. Carbon-dioxide:L-glutamine amido-ligase (ADP-forming,, EC 6.3.5.5
   2 ATP + H2O + L-Glutamine + H2CO3 -> H+ + Phosphate + Carbamoylphosphate + L-Glutamate + 2 ADP  (cytosol_0)
   Genes: kb|g.261692.CDS.485 and kb|g.261692.CDS.486

22. Carbamoyl-phosphate:L-aspartate carbamoyltransferase, EC 2.1.3.2
   L-Aspartate + Carbamoylphosphate -> 2 H+ + Phosphate + N-Carbamoyl-L-aspartate  (cytosol_0)
   Genes: kb|g.261692.CDS.482

23. TRDR, EC 1.8.1.9
   trdox + H+ + NADPH <-> NADP + trdrd  (cytosol_0)
   Genes: kb|g.261692.CDS.561

Subsystem: Pyrimidine metabolism